One subsystem of BC02_66 (blhansen/GEM_method_review), a genome-scale metabolic model of an organism or community that the file does not name: 90 reactions and 65 genes.
The model file names no subsystems; reactions are grouped by the subsystem or pathway that their identifiers have in BiGG, VMH, KEGG or MetaCyc, so a group may be only a fragment of its pathway.

- adenine [extracellular space] ⇌ adenine [cytoplasm]. adenine reversible transport, cytosol, encoded by HGNC:11004.
- ADP-D-ribose(2-) [extracellular space] → ADP-D-ribose(2-) [cytoplasm]. ADPribose transport, encoded by HGNC:1667.
- biotinate [extracellular space] + H+ [extracellular space] ⇌ biotinate [cytoplasm] + H+ [cytoplasm]. Biotin reversible transport via proton symport, encoded by HGNC:10922.
- biotinate [extracellular space] + H+ [cytoplasm] → biotinate [cytoplasm] + H+ [extracellular space]. Biotin uptake (antiport), encoded by HGNC:16266.
- beta-carotene [extracellular space] ⇌ beta-carotene [cytoplasm]. beta-carotene transport via diffusion, no gene assigned.
- CO2 [extracellular space] ⇌ CO2 [cytoplasm]. CO2 transporter via diffusion, no gene assigned.
- L-cysteine [extracellular space] ⇌ L-cysteine [cytoplasm]. L-cysteine transport via diffusion (extracellular to cytosol), encoded by HGNC:23087.
- diglyceride [extracellular space] ⇌ diglyceride [cytoplasm]. diacylglycerol transport, no gene assigned.
- (4Z,7Z,10Z,13Z,16Z)-docosa-4,7,10,13,16-pentaenoic acid [extracellular space] ⇌ (4Z,7Z,10Z,13Z,16Z)-docosa-4,7,10,13,16-pentaenoic acid [cytoplasm]. fatty acid transport via diffusion, no gene assigned.
- folic acid [extracellular space] + H2O [cytoplasm] ⇌ folic acid [cytoplasm] + H2O [extracellular space]. folate transport via anion exchange, encoded by HGNC:10937.
- 2-oxoglutarate(2-) [cytoplasm] + folic acid [extracellular space] + sodium(1+) [extracellular space] ⇌ 2-oxoglutarate(2-) [extracellular space] + folic acid [cytoplasm] + sodium(1+) [cytoplasm]. folate transport by OAT1, encoded by HGNC:10970.
- 2-oxoglutarate(2-) [extracellular space] + 3 sodium(1+) [extracellular space] ⇌ 2-oxoglutarate(2-) [cytoplasm] + 3 sodium(1+) [cytoplasm]. AKG transport via sodium symport, encoded by HGNC:14430.
- acetate [cytoplasm] + 2-oxoglutarate(2-) [extracellular space] ⇌ acetate [extracellular space] + 2-oxoglutarate(2-) [cytoplasm]. Major Facilitator(MFS) TCDB:2.A.1.13.1, no gene assigned.
- acetate [extracellular space] + H+ [extracellular space] ⇌ acetate [cytoplasm] + H+ [cytoplasm]. acetate reversible transport via proton symport, no gene assigned.
- acetate [extracellular space] + acetoacetate [cytoplasm] ⇌ acetate [cytoplasm] + acetoacetate [extracellular space]. Major Facilitator(MFS) TCDB:2.A.1.13.1, encoded by HGNC:10922.
- acetoacetate [extracellular space] + H+ [extracellular space] ⇌ acetoacetate [cytoplasm] + H+ [cytoplasm]. acetoacetate transport via proton symport, encoded by HGNC:10922 or HGNC:10928.
- acetoacetate [cytoplasm] + formate [extracellular space] ⇌ acetoacetate [extracellular space] + formate [cytoplasm]. Major Facilitator(MFS) TCDB:2.A.1.13.1, encoded by HGNC:10922.
- acetoacetate [cytoplasm] + propionate [extracellular space] ⇌ acetoacetate [extracellular space] + propionate [cytoplasm]. Major Facilitator(MFS) TCDB:2.A.1.13.1, encoded by HGNC:10922.
- 2-oxoglutarate(2-) [extracellular space] + formate [cytoplasm] ⇌ 2-oxoglutarate(2-) [cytoplasm] + formate [extracellular space]. Major Facilitator(MFS) TCDB:2.A.1.13.1, no gene assigned.
- L-asparagine [extracellular space] + H+ [cytoplasm] + 2 sodium(1+) [extracellular space] ⇌ L-asparagine [cytoplasm] + H+ [extracellular space] + 2 sodium(1+) [cytoplasm]. Asparagine transport (Na, H coupled), encoded by HGNC:18044 or HGNC:18070.
- L-asparagine [extracellular space] ⇌ L-asparagine [cytoplasm]. Major Facilitator(MFS) TCDB:2.A.1.44.1, encoded by HGNC:9225.
- (4Z,7Z,10Z,13Z,16Z,19Z)-docosahexaenoate [cytoplasm] + sodium(1+) [cytoplasm] ⇌ (4Z,7Z,10Z,13Z,16Z,19Z)-docosahexaenoate [extracellular space] + sodium(1+) [extracellular space]. fatty acid electroneutral transport, encoded by HGNC:10996 or HGNC:10999.
- D-glucopyranose [extracellular space] + sodium(1+) [extracellular space] ⇌ D-glucopyranose [cytoplasm] + sodium(1+) [cytoplasm]. glucose transport via sodium symport, encoded by HGNC:11037 or HGNC:11038 or HGNC:22146 or HGNC:23091 or HGNC:23155 or HGNC:28750.
- D-glucopyranose [extracellular space] + 2 H+ [extracellular space] ⇌ D-glucopyranose [cytoplasm] + 2 H+ [cytoplasm]. D-glucose transport in via proton symport, encoded by HGNC:11036.
- L-glutamine [extracellular space] + H+ [cytoplasm] + 2 sodium(1+) [extracellular space] ⇌ L-glutamine [cytoplasm] + H+ [extracellular space] + 2 sodium(1+) [cytoplasm]. Glutamine transport (Na, H coupled), encoded by HGNC:18044 or HGNC:18070.
- H+ [extracellular space] + sodium(1+) [cytoplasm] ⇌ H+ [cytoplasm] + sodium(1+) [extracellular space]. sodium proton antiporter (H:NA is 1:1), encoded by HGNC:11071 or HGNC:11072 or HGNC:11073 or HGNC:11077 or HGNC:11078.
- sodium(1+) [cytoplasm] + ammonium [extracellular space] ⇌ sodium(1+) [extracellular space] + ammonium [cytoplasm]. sodium/ammonium proton antiporter, encoded by HGNC:11071 or HGNC:11072 or HGNC:11073.
- 2 chloride [extracellular space] + sodium(1+) [extracellular space] + ammonium [extracellular space] ⇌ 2 chloride [cytoplasm] + sodium(1+) [cytoplasm] + ammonium [cytoplasm]. Na+-K+-Cl- cotransport (NH4+), encoded by HGNC:10910 or HGNC:10911.
- chloride [extracellular space] + glycine [extracellular space] + 3 sodium(1+) [extracellular space] ⇌ chloride [cytoplasm] + glycine [cytoplasm] + 3 sodium(1+) [cytoplasm]. glycine reversible transport via sodium and chloride symport (3:1:1), encoded by HGNC:11051.
- glycine [extracellular space] + H+ [extracellular space] ⇌ glycine [cytoplasm] + H+ [cytoplasm]. glycine reversible transport via proton symport, encoded by HGNC:18761 or HGNC:18762.
- glycine [extracellular space] + H+ [cytoplasm] + sodium(1+) [extracellular space] ⇌ glycine [cytoplasm] + H+ [extracellular space] + sodium(1+) [cytoplasm]. transport of Glycine into the cell coupled with co-transport with Sodium and counter transport with proton by SNAT5 transporter., encoded by HGNC:18070.
- 2 sodium(1+) [extracellular space] + sulfate [extracellular space] ⇌ 2 sodium(1+) [cytoplasm] + sulfate [cytoplasm]. sulfate transport via sodium symport, encoded by HGNC:15827.
- 2 sodium(1+) [extracellular space] + succinate(2-) [extracellular space] ⇌ 2 sodium(1+) [cytoplasm] + succinate(2-) [cytoplasm]. succinate transport via sodium symport, encoded by HGNC:10917.
- citrate(3-) [extracellular space] + 4 sodium(1+) [extracellular space] ⇌ citrate(3-) [cytoplasm] + 4 sodium(1+) [cytoplasm]. citrate transport via sodium symport, encoded by HGNC:23089.
- citrate(3-) [extracellular space] + H+ [extracellular space] ⇌ citrate(3-) [cytoplasm] + H+ [cytoplasm]. Active transport, no gene assigned.
- 1.5 sodium(1+) [extracellular space] + phosphate [extracellular space] ⇌ 1.5 sodium(1+) [cytoplasm] + phosphate [cytoplasm]. phosphate transport in/out via Na+ symporter, encoded by HGNC:10946 or HGNC:10947.
- 3 hydrogencarbonate [extracellular space] + sodium(1+) [extracellular space] ⇌ 3 hydrogencarbonate [cytoplasm] + sodium(1+) [cytoplasm]. Bicarbonate transport (Na/HCO3 1:3 cotransport), encoded by HGNC:11030.
- bis(beta-glucosyluronate)bilirubin [extracellular space] + hydrogencarbonate [cytoplasm] ⇌ bis(beta-glucosyluronate)bilirubin [cytoplasm] + hydrogencarbonate [extracellular space]. bilirubin beta-diglucuronide transport via bicarbonate countertransport, encoded by HGNC:10959.
- bis(beta-glucosyluronate)bilirubin [extracellular space] + glutathionate(1-) [cytoplasm] + hydrogencarbonate [cytoplasm] ⇌ bis(beta-glucosyluronate)bilirubin [cytoplasm] + glutathionate(1-) [extracellular space] + hydrogencarbonate [extracellular space]. Resistance-Nodulation-Cell Division (RND) TCDB:2.A.60.1.5, encoded by HGNC:10959.
- lithocholate [extracellular space] + glutathionate(1-) [cytoplasm] + hydrogencarbonate [cytoplasm] ⇌ lithocholate [cytoplasm] + glutathionate(1-) [extracellular space] + hydrogencarbonate [extracellular space]. Resistance-Nodulation-Cell Division (RND) TCDB:2.A.60.1.14, encoded by HGNC:10956.
- lithocholate [extracellular space] + glutathionyl-leuc4 [cytoplasm] + hydrogencarbonate [cytoplasm] ⇌ lithocholate [cytoplasm] + glutathionyl-leuc4 [extracellular space] + hydrogencarbonate [extracellular space]. Resistance-Nodulation-Cell Division (RND) TCDB:2.A.60.1.14, encoded by HGNC:10956.
- lithocholate [extracellular space] + S-(2,4-dinitrophenyl)glutathione [cytoplasm] + hydrogencarbonate [cytoplasm] ⇌ lithocholate [cytoplasm] + S-(2,4-dinitrophenyl)glutathione [extracellular space] + hydrogencarbonate [extracellular space]. Resistance-Nodulation-Cell Division (RND) TCDB:2.A.60.1.14, encoded by HGNC:10956.
- lithocholate [extracellular space] + S-glutathionyl-ethacrynic-acid [cytoplasm] + hydrogencarbonate [cytoplasm] ⇌ lithocholate [cytoplasm] + S-glutathionyl-ethacrynic-acid [extracellular space] + hydrogencarbonate [extracellular space]. Resistance-Nodulation-Cell Division (RND) TCDB:2.A.60.1.14, encoded by HGNC:10956.
- glycolithocholate [extracellular space] + S-glutathionyl-ethacrynic-acid [cytoplasm] + hydrogencarbonate [cytoplasm] ⇌ glycolithocholate [cytoplasm] + S-glutathionyl-ethacrynic-acid [extracellular space] + hydrogencarbonate [extracellular space]. Resistance-Nodulation-Cell Division (RND) TCDB:2.A.60.1.14, encoded by HGNC:10956.
- glycolithocholate [extracellular space] + glutathionate(1-) [cytoplasm] + hydrogencarbonate [cytoplasm] ⇌ glycolithocholate [cytoplasm] + glutathionate(1-) [extracellular space] + hydrogencarbonate [extracellular space]. Resistance-Nodulation-Cell Division (RND) TCDB:2.A.60.1.14, encoded by HGNC:10956.
- glycolithocholate [extracellular space] + glutathionyl-leuc4 [cytoplasm] + hydrogencarbonate [cytoplasm] ⇌ glycolithocholate [cytoplasm] + glutathionyl-leuc4 [extracellular space] + hydrogencarbonate [extracellular space]. Resistance-Nodulation-Cell Division (RND) TCDB:2.A.60.1.14, encoded by HGNC:10956.
- glycolithocholate [extracellular space] + S-(2,4-dinitrophenyl)glutathione [cytoplasm] + hydrogencarbonate [cytoplasm] ⇌ glycolithocholate [cytoplasm] + S-(2,4-dinitrophenyl)glutathione [extracellular space] + hydrogencarbonate [extracellular space]. Resistance-Nodulation-Cell Division (RND) TCDB:2.A.60.1.14, encoded by HGNC:10956.
- sodium(1+) [extracellular space] + pyruvate [extracellular space] ⇌ sodium(1+) [cytoplasm] + pyruvate [cytoplasm]. puryvate transport by SMCT1, encoded by HGNC:19119.
- folic acid [extracellular space] + sulfate [cytoplasm] ⇌ folic acid [cytoplasm] + sulfate [extracellular space]. folate transport by OATS, encoded by HGNC:10971 or HGNC:10972 or HGNC:18120.
- 2-oxoglutarate(2-) [extracellular space] + sodium(1+) [extracellular space] → 2-oxoglutarate(2-) [cytoplasm] + sodium(1+) [cytoplasm]. TCDB:2.A.29.2.4 TCDB:2.A.29.16.1, encoded by HGNC:14409 or HGNC:14411.
- L-glutamate(1-) [extracellular space] + sodium(1+) [extracellular space] → L-glutamate(1-) [cytoplasm] + sodium(1+) [cytoplasm]. Major Facilitator(MFS) TCDB:2.A.18.6.3, no gene assigned.
- L-glutamine [extracellular space] + sodium(1+) [extracellular space] + ornithine [cytoplasm] → L-glutamine [cytoplasm] + sodium(1+) [cytoplasm] + ornithine [extracellular space]. Y+LAT2 Utilized transport, encoded by HGNC:11064.
- L-asparagine [extracellular space] + sodium(1+) [extracellular space] + ornithine [cytoplasm] → L-asparagine [cytoplasm] + sodium(1+) [cytoplasm] + ornithine [extracellular space]. Y+LAT2 Utilized transport, encoded by HGNC:11064.
- 2'-deoxyinosine [extracellular space] + sodium(1+) [extracellular space] → 2'-deoxyinosine [cytoplasm] + sodium(1+) [cytoplasm]. Concentrative Nucleoside Transporter (CNT) TCDB:2.A.41.2.4, encoded by HGNC:11002 or HGNC:16484.
- L-asparagine [extracellular space] + chloride [extracellular space] + sodium(1+) [extracellular space] → L-asparagine [cytoplasm] + chloride [cytoplasm] + sodium(1+) [cytoplasm]. asparagine transport by B0AT3, encoded by HGNC:26441 and HGNC:29437.
- chloride [extracellular space] + (R)-carnitine [extracellular space] + 2 sodium(1+) [extracellular space] → chloride [cytoplasm] + (R)-carnitine [cytoplasm] + 2 sodium(1+) [cytoplasm]. carnitine transport by ATB0, encoded by HGNC:11047.
- chloride [extracellular space] + L-glutamate(1-) [extracellular space] + sodium(1+) [extracellular space] → chloride [cytoplasm] + L-glutamate(1-) [cytoplasm] + sodium(1+) [cytoplasm]. glutamate transport by B0AT3, encoded by HGNC:26441 and HGNC:29437.
- D-fructose [extracellular space] ⇌ D-fructose [cytoplasm]. D-fructose transport in via uniport, encoded by HGNC:11006 or HGNC:11010 or HGNC:13445 or HGNC:13812 or HGNC:14239.
- glycocholate [extracellular space] ⇌ glycocholate [cytoplasm]. bile acid intracellular transport, no gene assigned.
- hydrogen peroxide [extracellular space] ⇌ hydrogen peroxide [cytoplasm]. hydrogen peroxide transport via diffusion, no gene assigned.
- H2O [extracellular space] ⇌ H2O [cytoplasm]. H2O transport via diffusion, encoded by HGNC:633 or HGNC:634 or HGNC:637 or HGNC:638 or HGNC:642 or HGNC:7103.
- inosine [extracellular space] ⇌ inosine [cytoplasm]. Inosine transport (diffusion), encoded by HGNC:11003 or HGNC:11004.
- monoglyceride [extracellular space] ⇌ monoglyceride [cytoplasm]. monoacylglycerol 2 transport, no gene assigned.
- maltose [extracellular space] ⇌ maltose [cytoplasm]. maltose transport (uniport), encoded by HGNC:11007.
- superoxide [cytoplasm] ⇌ superoxide [extracellular space]. superoxide anion transport via diffusion (extracellular), no gene assigned.
- dioxygen [extracellular space] ⇌ dioxygen [cytoplasm]. o2 transport (diffusion), no gene assigned.
- phosphatidylethanolamine [extracellular space] ⇌ phosphatidylethanolamine [cytoplasm]. phosphatidylethanolamine transport, no gene assigned.
- phosphatidyl-L-serine(1-) [extracellular space] ⇌ phosphatidyl-L-serine(1-) [cytoplasm]. phosphatidylserine transport, no gene assigned.
- fatty acid anion [extracellular space] ⇌ fatty acid anion [cytoplasm]. RTOTAL transport, no gene assigned.
- sphinganine 1-phosphate(1-) [cytoplasm] ⇌ sphinganine 1-phosphate(1-) [extracellular space]. sph1p transport, no gene assigned.
- H2O [cytoplasm] + (6S)-5,6,7,8-tetrahydrofolate(2-) [extracellular space] ⇌ H2O [extracellular space] + (6S)-5,6,7,8-tetrahydrofolate(2-) [cytoplasm]. tetrahydrofolate transport via anion exchange, encoded by HGNC:10937.
- uracil [extracellular space] ⇌ uracil [cytoplasm]. uracil transport via facilated diffusion, encoded by HGNC:11004.
- 7,9-dihydro-1H-purine-2,6,8(3H)-trione [cytoplasm] → 7,9-dihydro-1H-purine-2,6,8(3H)-trione [extracellular space]. urate export from cytosol, no gene assigned.
- uridine [extracellular space] ⇌ uridine [cytoplasm]. uridine facilated transport in cytosol, encoded by HGNC:11003 or HGNC:11004.
- H+ [extracellular space] + uridine [extracellular space] ⇌ H+ [cytoplasm] + uridine [cytoplasm]. uridine transport in via proton symport reversible, encoded by HGNC:16484.
- calciol [cytoplasm] → calciol [extracellular space]. Vitamin D3 release, no gene assigned.
- UTP(4-) [cytoplasm] ⇌ UTP(4-) [extracellular space]. Facilitated diffusion, no gene assigned.
- hydrosulfide [cytoplasm] ⇌ hydrosulfide [extracellular space]. Free diffusion, no gene assigned.
- ATP(4-) [cytoplasm] ⇌ ATP(4-) [extracellular space]. ATP Exporter (ATP-E) TCDB:9.A.6.1.1, no gene assigned.
- dodecanoate [extracellular space] → dodecanoate [cytoplasm]. Proposed Fatty Acid Transporter (FAT) TCDB:4.C.1.1.5, no gene assigned.
- L-serine [extracellular space] ⇌ L-serine [cytoplasm]. Major Facilitator(MFS) TCDB:2.A.1.44.1, encoded by HGNC:9225.
- ATP(4-) [cytoplasm] + coenzyme A(4-) [cytoplasm] + linoleate [extracellular space] → AMP(2-) [cytoplasm] + linoleoyl-CoA [cytoplasm] + diphosphate(3-) [cytoplasm]. uptake of linoleic acid by the enterocytes, no gene assigned.
- fatty acid anion [extracellular space] + ATP(4-) [cytoplasm] + coenzyme A(4-) [cytoplasm] + 4 H+ [cytoplasm] → fatty acyl-CoA [cytoplasm] + AMP(2-) [cytoplasm] + diphosphate(3-) [cytoplasm]. uptake of Rtotal by enterocytes, no gene assigned.
- S-sulfo-L-cysteine [cytoplasm] ⇌ S-sulfo-L-cysteine [extracellular space]. Exit of sulfocysteine into extra-cellular space, no gene assigned.
- 5-amino-1-(5-phospho-D-ribosyl)imidazole-4-carboxamide(2-) [extracellular space] ⇌ 5-amino-1-(5-phospho-D-ribosyl)imidazole-4-carboxamide(2-) [cytoplasm]. Transport of 5-amino-1-(5-phospho-D-ribosyl)imidazole-4-carboxamide(2-), no gene assigned.
- L-alanine [extracellular space] ⇌ L-alanine [cytoplasm]. transport of alanine  via PAT4, encoded by HGNC:19660.
- cytidine [extracellular space] + H+ [extracellular space] ⇌ cytidine [cytoplasm] + H+ [cytoplasm]. cytidine transport in via proton symport, reversible, encoded by HGNC:16484.
- L-proline [extracellular space] ⇌ L-proline [cytoplasm]. transport of proline via PAT4, encoded by HGNC:19660.
- 5-methyltetrahydrofolate(2-) [extracellular space] + H2O [cytoplasm] ⇌ 5-methyltetrahydrofolate(2-) [cytoplasm] + H2O [extracellular space]. 5-methyltetrahydrofolate transport via anion exchange, encoded by HGNC:10937.
- 5-methyltetrahydrofolate(2-) [cytoplasm] → 5-methyltetrahydrofolate(2-) [extracellular space]. transport of THF into the protal blood, no gene assigned.

Subsystem: Transport, extracellular